Terpenoid backbone biosynthesis in Erysipelotrichaceae nov ERR2221230
Subsystem of AGORA2 Erysipelotrichaceae nov ERR2221230, a genome-scale metabolic model of Erysipelotrichaceae nov ERR2221230, version 2.01. It holds 14 reactions and 8 genes.

1. 1-deoxy-D-xylulose 5-phosphate synthase (DXPS), EC 4.1.3.37
   Glyceraldehyde 3-phosphate + H+ + Pyruvate → CO2 + 1-deoxy-D-xylulose 5-phosphate  (cytosol)
   Genes: ERR2221230.contigs.RAST.CDS.3663
   MetaNetX MNXR55306

2. 1-deoxy-D-xylulose reductoisomerase, reversible (DXPRIr), EC 1.1.1.267
   1-deoxy-D-xylulose 5-phosphate + H+ + NADPH ⇌ 2-C-methyl-D-erythritol 4-phosphate + NADP+  (cytosol)
   Genes: ERR2221230.contigs.RAST.CDS.3762
   MetaNetX MNXR1818

3. 2-C-methyl-D-erythritol 4-phosphate cytidylyltransferase (MEPCT), EC 2.7.7.60
   2-C-methyl-D-erythritol 4-phosphate + CTP + H+ → 4-(cytidine 5-diphospho)-2-C-methyl-D-erythritol + Diphosphate  (cytosol)
   Genes: ERR2221230.contigs.RAST.CDS.833
   MetaNetX MNXR69431

4. 4-(cytidine 5-diphospho)-2-C-methyl-D-erythritol kinase (CDPMEK), EC 2.7.1.148
   4-(cytidine 5-diphospho)-2-C-methyl-D-erythritol + ATP → 2-phospho-4-(cytidine 5-diphospho)-2-C-methyl-D-erythritol + ADP + H+  (cytosol)
   Genes: ERR2221230.contigs.RAST.CDS.621
   MetaNetX MNXR1102

5. 2-C-methyl-D-erythritol 2,4-cyclodiphosphate synthase (MECDPS), EC 4.6.1.12
   2-phospho-4-(cytidine 5-diphospho)-2-C-methyl-D-erythritol → 2-C-methyl-D-erythritol 2,4-cyclodiphosphate + CMP  (cytosol)
   Genes: ERR2221230.contigs.RAST.CDS.2528
   MetaNetX MNXR3474

6. 2C-methyl-D-erythritol 2,4 cyclodiphosphate dehydratase (MECDPDH2), EC 1.17.7.1
   2-C-methyl-D-erythritol 2,4-cyclodiphosphate + NADH → 1-hydroxy-2-methyl-2-(E)-butenyl 4-diphosphate + H2O + NAD+  (cytosol)
   Genes: ERR2221230.contigs.RAST.CDS.3615
   MetaNetX MNXR55700

7. 1-hydroxy-2-methyl-2-(E)-butenyl 4-diphosphate reductase (dmpp) (DMPPS), EC 1.17.1.2
   1-hydroxy-2-methyl-2-(E)-butenyl 4-diphosphate + H+ + NADH → Dimethylallyl diphosphate + H2O + NAD+  (cytosol)
   Genes: ERR2221230.contigs.RAST.CDS.3611
   MetaNetX MNXR68731

8. 4-hydroxy-3-methylbut-2-enyl diphosphate reductase (NADP), reversible (DMPPS2r), EC 1.17.1.2
   1-hydroxy-2-methyl-2-(E)-butenyl 4-diphosphate + H+ + NADPH ⇌ Dimethylallyl diphosphate + H2O + NADP+  (cytosol)
   Genes: ERR2221230.contigs.RAST.CDS.3611
   MetaNetX MNXR71767

9. 1-hydroxy-2-methyl-2-(E)-butenyl 4-diphosphate reductase (ipdp) (IPDPS), EC 1.17.1.2
   1-hydroxy-2-methyl-2-(E)-butenyl 4-diphosphate + H+ + NADH → H2O + Isopentenyl diphosphate + NAD+  (cytosol)
   Genes: ERR2221230.contigs.RAST.CDS.3611
   MetaNetX MNXR55660

10. geranylgeranyltranstransferase (GGTT), EC 2.5.1.81
   2-trans,6-trans,10-trans-geranylgeranyl diphosphate(3-) + Isopentenyl diphosphate → all-trans-Pentaprenyl diphosphate + Diphosphate  (cytosol)
   Genes: ERR2221230.contigs.RAST.CDS.3959
   MetaNetX MNXR71442

11. trans-pentaprenyltranstransferase (PPTT), EC 2.5.1.90
   Isopentenyl diphosphate + all-trans-Pentaprenyl diphosphate → all-trans-Hexaprenyl diphosphate + Diphosphate  (cytosol)
   Genes: ERR2221230.contigs.RAST.CDS.3959
   MetaNetX MNXR74519

12. trans-hexaprenyltranstransferase (HEXTT), EC 2.5.1.30
   all-trans-Hexaprenyl diphosphate + Isopentenyl diphosphate → all-trans-Heptaprenyl diphosphate + Diphosphate  (cytosol)
   Genes: ERR2221230.contigs.RAST.CDS.3959 and unknown gene
   MetaNetX MNXR69238

13. all-trans-Heptaprenyltransferase (HETT), EC 2.5.1.90
   all-trans-Heptaprenyl diphosphate + Isopentenyl diphosphate → all-trans-Octaprenyl diphosphate + Diphosphate  (cytosol)
   MetaNetX MNXR74518

14. isopentenyl-diphosphateNAD(P)+ oxidoreductase (IPDPS2), EC 1.17.1.2
   1-hydroxy-2-methyl-2-(E)-butenyl 4-diphosphate + H+ + NADPH → H2O + Isopentenyl diphosphate + NADP+  (cytosol)
   Genes: ERR2221230.contigs.RAST.CDS.3611
   MetaNetX MNXR57060